Polycyclic aromatic hydrocarbon degradation in Xanthomonas campestris pv. campestris (strain 8004)
Subsystem of Path2Models BMID000000141942, a genome-scale metabolic model of Xanthomonas campestris pv. campestris (strain 8004). It holds 3 reactions and 9 genes.
The model assigns no subsystems; reactions are grouped by the KEGG pathway of their KEGG reaction, so a group may be only a fragment of its pathway. Arrows are two-way because the pipeline did not curate directions.

1. Protocatechuate:oxygen 3,4-oxidoreductase (decyclizing), EC 1.13.11.3
   2 H(+) + 3-carboxy-cis,cis-muconate(3-) <=> 3,4-dihydroxybenzoate + dioxygen  (intracellular)
   Genes: XC_0379 or XC_0380 or MetaCyc_GCQG_375_MONOMER or MetaCyc_GCQG_376_MONOMER

2. Protocatechuate:oxygen 4,5-oxidoreductase (decyclizing), EC 1.13.11.8
   H(+) + 4-Carboxy-2-hydroxymuconate semialdehyde <=> 3,4-dihydroxybenzoate + dioxygen  (intracellular)
   Genes: XC_3426 or XC_3427 or MetaCyc_GCQG_3454_MONOMER or MetaCyc_GCQG_3455_MONOMER

3. R07687, EC 1.14.-.-
   2 H(+) + dioxygen + acene + 2 e(-) <=> Anthracene-9,10-dihydrodiol  (intracellular)
   Genes: XC_1111